One subsystem of Lactobacillus mali KCTC 3596 = DSM 20444 (Tjmoutinho/Lactobacillus), a genome-scale metabolic model of Liquorilactobacillus mali KCTC 3596 = DSM 20444: 15 reactions and 15 genes.
The model file names no subsystems; reactions are grouped by the subsystem or pathway that their identifiers have in BiGG, VMH, KEGG or MetaCyc, so a group may be only a fragment of its pathway.

- 2-Oxoglutarate + L-histidinol-phosphate ⇌ L-Glutamate + imidazole acetol-phosphate in the cytosol. 5-Amino-2-oxopentanoate:2-oxoglutarate aminotransferase (EC 2.6.1.9), encoded by 1046596_._4_._peg_._2374.
- L-Glutamate + Formamide → H2O + N-Formimino-L-glutamate in the cytosol. N-Formimino-L-glutamate formiminohydrolase (EC 3.5.3.8), encoded by 1046596_._4_._peg_._190.
- L-Glutamate + 5-Formiminotetrahydrofolate ⇌ Tetrahydrofolate + N-Formimino-L-glutamate in the cytosol. 5-Formiminotetrahydrofolate:L-glutamate N-formiminotransferase (EC 2.1.2.5), encoded by 1046596_._4_._peg_._996.
- ATP + PRPP → PPi + H+ + Phosphoribosyl-ATP in the cytosol. 1-(5-phospho-D-ribosyl)-ATP:diphosphate phospho-alpha-D-ribosyl-transferase (EC 2.4.2.17), encoded by 1046596_._4_._peg_._2365.
- H2O + Phosphoribosyl-ATP → PPi + 2 H+ + Phosphoribosyl-AMP in the cytosol. Phosphoribosyl-ATP pyrophosphohydrolase (EC 3.6.1.31), encoded by 1046596_._4_._peg_._2372 and 1046596_._4_._peg_._2373.
- H2O + Phosphoribosyl-AMP ⇌ phosphoribosylformiminoaicar-phosphate in the cytosol. 1-(5-phospho-D-ribosyl)-AMP 1,6-hydrolase (EC 3.5.4.19), encoded by 1046596_._4_._peg_._2372 and 1046596_._4_._peg_._2373.
- H+ + phosphoribosylformiminoaicar-phosphate ⇌ phosphoribulosylformimino-AICAR-phosphate in the cytosol. N-(5'-Phospho-D-ribosylformimino)-5-amino-1- (5''-phospho-D-ribosyl)-4-imidazolecarboxamide ketol-isomerase (EC 5.3.1.16), encoded by 1046596_._4_._peg_._2370.
- L-Glutamine + phosphoribulosylformimino-AICAR-phosphate → L-Glutamate + 2 H+ + D-erythro-imidazol-glycerol-phosphate + AICAR in the cytosol. Imidazole-glycerol-3-phosphate synthase (EC 2.4.2.-, 4.1.3.-, 4.3.2.10), encoded by 1046596_._4_._peg_._2371.
- D-erythro-imidazol-glycerol-phosphate → H2O + imidazole acetol-phosphate in the cytosol. D-erythro-1-(Imidazol-4-yl)glycerol 3-phosphate hydro-lyase (EC 4.2.1.19), encoded by 1046596_._4_._peg_._2368 or 1046596_._4_._peg_._714.
- H2O + L-histidinol-phosphate → Phosphate + L-Histidinol in the cytosol. L-Histidinol-phosphate phosphohydrolase (EC 3.1.3.15), encoded by 1046596_._4_._peg_._2364.
- NAD + L-Histidinol ⇌ NADH + H+ + L-Histidinal in the cytosol. L-Histidinol:NAD+ oxidoreductase (EC 1.1.1.23), encoded by 1046596_._4_._peg_._2367 or 1046596_._4_._peg_._2367.
- H2O + NAD + L-Histidinal → NADH + 2 H+ + L-Histidine in the cytosol. L-Histidinal:NAD+ oxidoreductase (EC 1.1.1.23), encoded by 1046596_._4_._peg_._2367 or 1046596_._4_._peg_._2367.
- H2O + H+ + 4-Imidazolone-5-propanoate → N-Formimino-L-glutamate in the cytosol. 4-imidazolone-5-propanoate amidohydrolase (EC 3.5.2.7), encoded by 1046596_._4_._peg_._1751.
- H2O + N-Formyl-L-aspartate ⇌ L-Aspartate + Formate in the cytosol. N-Formyl-L-aspartate amidohydrolase (EC 3.5.1.15, 3.5.1.8), encoded by 1046596_._4_._peg_._2151.
- H+ + 4-Imidazolone-5-propanoate ⇌ H2O + Urocanate in the cytosol. 4,5-Dihydro-4-oxo-5-imidazolepropanoate hydro-lyase (EC 4.2.1.49), encoded by 1046596_._4_._peg_._1750.

Genes: 1046596_._4_._peg_._2374, 1046596_._4_._peg_._2365, 1046596_._4_._peg_._2364, 1046596_._4_._peg_._2367, 1046596_._4_._peg_._2372, 1046596_._4_._peg_._2373, 1046596_._4_._peg_._2370, 1046596_._4_._peg_._1751, 1046596_._4_._peg_._2151, 1046596_._4_._peg_._2371, 1046596_._4_._peg_._190, 1046596_._4_._peg_._1750, 1046596_._4_._peg_._2368, 1046596_._4_._peg_._714, 1046596_._4_._peg_._996

Subsystem: Histidine metabolism